Fructose and mannose metabolism in Latilactobacillus curvatus
Subsystem of Latilactobacillus_curvatus_ELA204023_testmultiplegenomes (TheMEMOLab/SalmonMicrobialGenomeAtlas_SMGA), a genome-scale metabolic model of Latilactobacillus curvatus. It holds 5 reactions and 5 genes.

1. D-Fructose 1-Phosphate D-Glyceraldehyde-3-Phosphate-Lyase (FBA2), EC 4.1.2.13
   D-Fructose 1-phosphate <=> Dihydroxyacetone phosphate + D-Glyceraldehyde  (cytosol)
   Genes: Latilactobacillus_curvatus_ELA204023__testmultiplegenomes.RAST.CDS.1585

2. Hexokinase (D-Fructose:ATP) (HEX7), EC 2.7.1.1, 2.7.1.4
   ATP + D-Fructose => ADP + D-Fructose 6-phosphate + H+  (cytosol)
   Genes: Latilactobacillus_curvatus_ELA204023__testmultiplegenomes.RAST.CDS.1590

3. D-Fructose-6-phosphate D-erythrose-4-phosphate-lyase (F6PE4PL)
   D-Fructose 6-phosphate + phosphate => Acetyl phosphate + D-Erythrose 4-phosphate + H2O  (cytosol)
   Genes: Latilactobacillus_curvatus_ELA204023__testmultiplegenomes.RAST.CDS.1071

4. Mannose-6-Phosphate Isomerase (MAN6PI), EC 5.3.1.8
   D-Mannose 6-phosphate <=> D-Fructose 6-phosphate  (cytosol)
   Genes: Latilactobacillus_curvatus_ELA204023__testmultiplegenomes.RAST.CDS.509

5. Phosphomannomutase (PMANM), EC 5.4.2.8
   D-Mannose 1-phosphate <=> D-Mannose 6-phosphate  (cytosol)
   Genes: Latilactobacillus_curvatus_ELA204023__testmultiplegenomes.RAST.CDS.355